AGORA2 Streptococcus agalactiae GB00919: Tyrosine metabolism
Organism: Streptococcus agalactiae GB00919
3 reactions and 9 genes.

1. 3, 4-Dihydroxyphenylethyleneglycol:NAD+ Oxidoreductase (34DHOXPEGOX), EC 1.1.1.1
   3,4-Dihydroxymandelaldehyde + H+ + NADH ⇌ 3,4-Dihydroxyphenylethyleneglycol + NAD+  (cytosol)
   Genes: SAG0358_RS0109995 or SAG0358_RS0109990 or QOR44_RS07990 [WP_001200719.1]
   Rhea 31150; KEGG R04880; MetaNetX MNXR94833

2. ATP:[protein]-L-tyrosine O-phosphotransferase (receptor-type) (PTPT)
   ATP + H+ + Protein tyrosine ⇌ Protein Tyrosine Phosphate + ADP  (cytosol)
   Genes: WP_000884290.1 or WP_001215135.1 or WP_000162286.1 or WP_000728124.1

3. Tyrosine Transaminase (TYRTA), EC 2.6.1.1, 2.6.1.5, 2.6.1.57, 2.6.1.9
   2-Oxoglutarate + L-tyrosine ⇌ 3-(4-hydroxyphenyl)pyruvate + L-glutamate  (cytosol)
   Genes: 1154949.3.1185_21.peg or 1154949.3.2000_18.peg
   KEGG R00734; MetaNetX MNXR105000

Genes: SAG0358_RS0109995, SAG0358_RS0109990, QOR44_RS07990, WP_000884290.1, WP_001215135.1, WP_000162286.1, WP_000728124.1, 1154949.3.1185_21.peg, 1154949.3.2000_18.peg